Reactions with no subsystem in Desulfoscipio gibsoniae DSM 7213 (part 1 of 2)
Subsystem of KBase model GCF_000233715.2, a genome-scale metabolic model of Desulfoscipio gibsoniae DSM 7213. It holds 230 reactions and 205 genes.

- 24 UDP-glucose + Palmitoyllipoteichoic acid (n=24), linked, unsubstituted <-> 24 UDP + Palmitoyllipoteichoic acid (n=24), linked, glucose substituted in the cytosol. palmitoyl-lipoteichoic acid synthesis (n=24), linked, glucose substituted (EC 2.4.1.52), encoded by DESGI_RS20685.
- ATP + CoA + fa6 -> PPi + AMP + fa6coa in the cytosol. FACOAL160(ISO) (EC 6.2.1.3), encoded by DESGI_RS02390 and DESGI_RS19550 and DESGI_RS18920 and DESGI_RS05355 and DESGI_RS19065 and DESGI_RS11080 and DESGI_RS02435 and DESGI_RS09120 and DESGI_RS02395 and DESGI_RS12595 and DESGI_RS11450 and DESGI_RS05385 and DESGI_RS06745 and DESGI_RS12590 and DESGI_RS08440 and DESGI_RS09215 and DESGI_RS11615 and DESGI_RS15980 and DESGI_RS02235 and DESGI_RS17525 and DESGI_RS12955.
- fa6coa + 1-isohexadecanoyl-sn-glycerol 3-phosphate -> CoA + H+ + 1,2-diisohexadecanoyl-sn-glycerol 3-phosphate in the cytosol. isohexadecanoyl-1-acylglycerol-3-phosphate O-acyltransferase (EC 2.3.1.51), encoded by DESGI_RS12135.
- CTP + 1,2-diisohexadecanoyl-sn-glycerol 3-phosphate <-> PPi + H+ + CDP-1,2-diisohexadecanoylglycerol in the cytosol. isohexadecanoyl-phosphatidate cytidylyltransferase (EC 2.7.7.41), encoded by DESGI_RS08710.
- L-Serine + CDP-1,2-diisohexadecanoylglycerol -> CMP + 2 H+ + Diisohexadecanoylphosphatidylserine in the cytosol. isohexadecanoyl-CDPdiacylglycerol-serine O-phosphatidyltransferase (EC 2.7.8.8), encoded by DESGI_RS20500.
- 2 H+ + Diisohexadecanoylphosphatidylserine <-> CO2 + Diisohexadecanoylphosphatidylethanolamine in the cytosol. isohexadecanoyl-phosphatidylserine decarboxylase (EC 4.1.1.65), encoded by DESGI_RS20495.
- Glycerol-3-phosphate + CDP-1,2-diisohexadecanoylglycerol <-> CMP + Diisohexadecanoylphosphatidylglycerophosphate in the cytosol. isohexadecanoyl-CDPdiacylglycerol:sn-glycerol-3-phosphate 3-phosphatidyltransferase (EC 2.7.8.5), encoded by DESGI_RS08920 and DESGI_RS02965.
- ATP + 1,2-Diisohexadecanoyl-sn-glycerol <-> ADP + 1,2-diisohexadecanoyl-sn-glycerol 3-phosphate in the cytosol. isohexadecanoyl-Diacylglycerol kinase (EC 2.7.1.107), encoded by DESGI_RS06380.
- Glycerol-3-phosphate + fa6coa -> CoA + 1-isohexadecanoyl-sn-glycerol 3-phosphate in the cytosol. isohexadecanoyl-glycerol-3-phosphate O-acyltransferase (EC 2.3.1.15), encoded by DESGI_RS12085 and DESGI_RS13395.
- CoA + 2 H+ + 14-methyl-pentadecanoyl-ACP <-> fa6coa + ACP in the cytosol. 14-methyl-pentadecanoyl-ACP:[acyl-carrier-protein] transferase (EC 2.3.1.0), encoded by DESGI_RS13380.
- CoA + Myristoyl-ACP <-> Myristoyl-CoA + ACP in the cytosol. [Acyl-carrier-protein] acetyltransferase, encoded by DESGI_RS13380.
- Glycerol-3-phosphate + Myristoyl-CoA -> CoA + 1-tetradecanoyl-sn-glycerol 3-phosphate in the cytosol. myristoyl-glycerol-3-phosphate O-acyltransferase (EC 2.3.1.15), encoded by DESGI_RS12085 and DESGI_RS13395.
- H+ + Myristoyl-CoA + 1-tetradecanoyl-sn-glycerol 3-phosphate -> CoA + 1,2-ditetradecanoyl-sn-glycerol 3-phosphate in the cytosol. myristoyl-1-acylglycerol-3-phosphate O-acyltransferase (EC 2.3.1.51), encoded by DESGI_RS12135.
- CoA + H+ + Octodecanoyl-ACP <-> strcoa + ACP in the cytosol. stearyl-ACP:[acyl-carrier-protein] transferase (EC 2.3.1.3), encoded by DESGI_RS13380.
- H+ + strcoa + 1-octadecanoyl-sn-glycerol 3-phosphate -> CoA + 1,2-dioctadecanoyl-sn-glycerol 3-phosphate in the cytosol. stearoyl-1-acylglycerol-3-phosphate O-acyltransferase (EC 2.3.1.51), encoded by DESGI_RS12135.
- CoA + 2 H+ + 13-methyl-tetra-decanoyl-ACP <-> fa3coa + ACP in the cytosol. 13-methyl-tetra-decanoyl-ACP:[acyl-carrier-protein] transferase (EC 2.3.1.0), encoded by DESGI_RS13380.
- Glycerol-3-phosphate + fa3coa -> CoA + 1-isopentadecanoyl-sn-glycerol 3-phosphate in the cytosol. isopentadecanoyl-glycerol-3-phosphate O-acyltransferase (EC 2.3.1.15), encoded by DESGI_RS13395 and DESGI_RS12085.
- fa3coa + 1-isopentadecanoyl-sn-glycerol 3-phosphate -> CoA + H+ + 1,2-diisopentadecanoyl-sn-glycerol 3-phosphate in the cytosol. isopentadecanoyl-1-acylglycerol-3-phosphate O-acyltransferase (EC 2.3.1.51), encoded by DESGI_RS12135.
- ATP + 1,2-Diisopentadecanoyl-sn-glycerol <-> ADP + 1,2-diisopentadecanoyl-sn-glycerol 3-phosphate in the cytosol. isopentadecanoyl-Diacylglycerol kinase (EC 2.7.1.107), encoded by DESGI_RS06380.
- CTP + 1,2-diisopentadecanoyl-sn-glycerol 3-phosphate <-> PPi + H+ + CDP-1,2-diisopentadecanoylglycerol in the cytosol. isopentadecanoyl-phosphatidate cytidylyltransferase (EC 2.7.7.41), encoded by DESGI_RS08710.
- Glycerol-3-phosphate + CDP-1,2-diisopentadecanoylglycerol <-> CMP + Diisopentadecanoylphosphatidylglycerophosphate in the cytosol. isopentadecanoyl-CDPdiacylglycerol:sn-glycerol-3-phosphate 3-phosphatidyltransferase (EC 2.7.8.5), encoded by DESGI_RS08920 and DESGI_RS02965.
- L-Serine + CDP-1,2-diisopentadecanoylglycerol -> CMP + 2 H+ + Diisopentadecanoylphosphatidylserine in the cytosol. isopentadecanoyl-CDPdiacylglycerol-serine O-phosphatidyltransferase (EC 2.7.8.8), encoded by DESGI_RS20500.
- 2 H+ + Diisopentadecanoylphosphatidylserine <-> CO2 + Diisopentadecanoylphosphatidylethanolamine in the cytosol. isopentadecanoyl-phosphatidylserine decarboxylase (EC 4.1.1.65), encoded by DESGI_RS20495.
- 2-Methylbutyryl-CoA + ACP <-> CoA + H+ + 2-methylbutyryl-ACP in the cytosol. 2-methylbutanoyl-CoA:[acyl-carrier-protein] transferase (EC 2.3.1.0), encoded by DESGI_RS13380.
- Malonyl-acyl-carrierprotein- + 2-methylbutyryl-ACP -> CO2 + ACP + 4-methyl-3-oxo-hexanoyl-ACP in the cytosol. 4-methyl-3-oxo-hexanoyl-ACP:malonyl-[acyl-carrier-protein] C-acyltransferase (decarboxylating) (EC 2.3.1.0), encoded by DESGI_RS13390 and DESGI_RS13365 and DESGI_RS16290.
- Isobutyryl-CoA + ACP <-> CoA + H+ + isobutyryl-ACP in the cytosol. 2-methylpropionyl-CoA:[acyl-carrier-protein] transferase (EC 2.3.1.0), encoded by DESGI_RS13380.
- Malonyl-acyl-carrierprotein- + isobutyryl-ACP -> CO2 + ACP + 4-methyl-3-oxo-pentanoyl-ACP in the cytosol. 2-methylpropionyl-ACP:malonyl-[acyl-carrier-protein] C-acyltransferase (decarboxylating) (EC 2.3.1.0), encoded by DESGI_RS13390 and DESGI_RS13365 and DESGI_RS16290.
- CoA + 2 H+ + 14-methyl-hexa-decanoyl-ACP <-> fa12coa + ACP in the cytosol. 14-methyl-hexa-decanoyl-ACP:[acyl-carrier-protein] transferase (EC 2.3.1.0), encoded by DESGI_RS13380.
- fa12coa + 1-anteisoheptadecanoyl-sn-glycerol 3-phosphate -> CoA + H+ + 1,2-dianteisoheptadecanoyl-sn-glycerol 3-phosphate in the cytosol. anteisoheptadecanoyl-1-acylglycerol-3-phosphate O-acyltransferase (EC 2.3.1.51), encoded by DESGI_RS12135.
- ATP + 1,2-Dianteisoheptadecanoyl-sn-glycerol <-> ADP + 1,2-dianteisoheptadecanoyl-sn-glycerol 3-phosphate in the cytosol. anteisoheptadecanoyl-Diacylglycerol kinase (EC 2.7.1.107), encoded by DESGI_RS06380.
- CTP + 1,2-dianteisoheptadecanoyl-sn-glycerol 3-phosphate <-> PPi + H+ + CDP-1,2-dianteisoheptadecanoylglycerol in the cytosol. anteisoheptadecanoyl-phosphatidate cytidylyltransferase (EC 2.7.7.41), encoded by DESGI_RS08710.
- L-Serine + CDP-1,2-dianteisoheptadecanoylglycerol -> CMP + 2 H+ + Dianteisoheptadecanoylphosphatidylserine in the cytosol. anteisoheptadecanoyl-CDPdiacylglycerol-serine O-phosphatidyltransferase (EC 2.7.8.8), encoded by DESGI_RS20500.
- 2 H+ + Dianteisoheptadecanoylphosphatidylserine <-> CO2 + Dianteisoheptadecanoylphosphatidylethanolamine in the cytosol. anteisoheptadecanoyl-phosphatidylserine decarboxylase (EC 4.1.1.65), encoded by DESGI_RS20495.
- 41.2914 ATP + 0.00793966 NAD + 0.00793966 NADP + 0.00793966 CoA + 0.00793966 FAD + 0.00793966 Pyridoxal phosphate + 0.00793966 S-Adenosyl-L-methionine + 0.261005 L-Glutamate + 0.00793966 Heme + 0.00793966 Mn2+ + 0.409331 Glycine + 0.00793966 Zn2+ + 0.267561 L-Alanine + 0.0424026 GTP + 0.323695 L-Lysine + 0.148326 L-Aspartate + 0.00793966 GSH + 0.00793966 Sulfate + 0.193398 L-Arginine + 0.0261242 CTP + 0.261005 L-Glutamine + 0.216753 L-Serine + 0.00793966 TPP + 0.00793966 Cu2+ + 0.113498 L-Methionine + 0.0282247 UTP + 0.00793966 Ca2+ + 0.0544956 L-Tryptophan + 0.176189 L-Phenylalanine + 41.257 H+ + 0.11104 L-Tyrosine + 0.056954 L-Cysteine + 0.00793966 Tetrahydrofolate + 0.00793966 Cl- + 0.34746 L-Leucine + 0.0146467 dATP + 0.00793966 Putrescine + 0.0819482 L-Histidine + 0.161028 L-Proline + 0.148326 L-Asparagine + 0.00793966 Co2+ + 0.307716 L-Valine + 0.186842 L-Threonine + 0.00793966 Calomide + 0.00793966 10-Formyltetrahydrofolate + 0.00793966 K+ + 0.00793966 Riboflavin + 0.012228 dGTP + 0.00793966 Mg + 0.00793966 Spermidine + 0.270429 L-Isoleucine + 0.00793966 5-Methyltetrahydrofolate + 0.012228 dCTP + 0.0146467 TTP + 0.00793966 Siroheme + 0.00180606 Bactoprenyl diphosphate + 0.00793966 Fe2+ + 0.00793966 fe3 + 0.00180606 tcam + 0.00793966 ACP + 0.00793966 2-Demethylmenaquinone 8 + 0.00793966 Menaquinone 8 + 0.00858713 phosphatidylethanolamine dioctadecanoyl + 0.00858713 Phosphatidylglycerol dioctadecanoyl + 0.00793966 Ubiquinone-8 + 0.00180606 Peptidoglycan polymer (n subunits) + 0.00180606 glycerol teichoic acid (n=45), linked, unsubstituted + 0.00180606 glycerol teichoic acid (n=45), linked, D-ala substituted + 0.00180606 glycerol teichoic acid (n=45), linked, glucose substituted + 0.00858713 Diisoheptadecanoylphosphatidylethanolamine + 0.00858713 Dianteisoheptadecanoylphosphatidylethanolamine + 0.00858713 Diisoheptadecanoylphosphatidylglycerol + 0.00858713 Dianteisoheptadecanoylphosphatidylglycerol + 0.00180606 Stearoyllipoteichoic acid (n=24), linked, unsubstituted + 0.00180606 Isoheptadecanoyllipoteichoic acid (n=24), linked, unsubstituted + 0.00180606 Anteisoheptadecanoyllipoteichoic acid (n=24), linked, unsubstituted + 0.00180606 Stearoyllipoteichoic acid (n=24), linked, glucose substituted + 0.00180606 Isoheptadecanoyllipoteichoic acid (n=24), linked, glucose substituted + 0.00180606 Anteisoheptadecanoyllipoteichoic acid (n=24), linked, glucose substituted + 0.00180606 Stearoyllipoteichoic acid (n=24), linked, N-acetyl-D-glucosamine + 0.00180606 Isoheptadecanoyllipoteichoic acid (n=24), linked, N-acetyl-D-glucosamine + 0.00180606 Anteisoheptadecanoyllipoteichoic acid (n=24), linked, N-acetyl-D-glucosamine + 0.00180606 Stearoyllipoteichoic acid (n=24), linked, D-alanine substituted + 0.00180606 Isoheptadecanoyllipoteichoic acid (n=24), linked, D-alanine substituted + 0.00180606 Anteisoheptadecanoyllipoteichoic acid (n=24), linked, D-alanine substituted + 0.00858713 Stearoylcardiolipin (B. subtilis) + 0.00858713 Isoheptadecanoylcardiolipin (B. subtilis) + 0.00858713 Anteisoheptadecanoylcardiolipin (B. subtilis) + Protein biosynthesis + DNA replication + RNA transcription -> 45.354 H2O + 41.257 ADP + 41.2491 Phosphate + 0.184896 PPi + 0.00793966 Dimethylbenzimidazole + 0.00793966 Cobinamide + Biomass + 0.00793966 apo-ACP + 0.00722423 Peptidoglycan polymer (n-1 subunits) in the cytosol. GramPositiveBiomass auto biomass, no gene assigned.
- Prenol-45n teichoic acid-glucose substituted + Peptidoglycan polymer (n-1 subunits) <-> H+ + Undecaprenylphosphate + glycerol teichoic acid (n=45), linked, glucose substituted in the cytosol. Teichoic acid (glucose substituted) export (EC 3.6.3.40), encoded by DESGI_RS21665.
- Prenol-45n teichoic acid + Peptidoglycan polymer (n-1 subunits) <-> H+ + Undecaprenylphosphate + glycerol teichoic acid (n=45), linked, unsubstituted in the cytosol. Teichoic acid (unsubstituted) export (EC 3.6.3.40), encoded by DESGI_RS21665.
- Prenol-45n teichoic acid-alanine substituted + Peptidoglycan polymer (n-1 subunits) <-> H+ + Undecaprenylphosphate + glycerol teichoic acid (n=45), linked, D-ala substituted in the cytosol. Teichoic acid (D-alanine substituted) export (EC 3.6.3.40), encoded by DESGI_RS21665.
- Undecaprenyl-diphospho-N-acetylmuramoyl--N-acetylglucosamine-L-ala-D-glu-meso-2-6-diaminopimeloyl-D-ala-D-ala + Peptidoglycan polymer (n-1 subunits) <-> Bactoprenyl diphosphate + Peptidoglycan polymer (n subunits) in the cytosol. Peptidoglycan subunit synthesis, encoded by DESGI_RS08085.
- Glycerol-3-phosphate + CDP-1,2-dianteisoheptadecanoylglycerol <-> CMP + Dianteisoheptadecanoylphosphatidylglycerophosphate in the cytosol. anteisoheptadecanoyl-CDPdiacylglycerol:sn-glycerol-3-phosphate 3-phosphatidyltransferase (EC 2.7.8.5), encoded by DESGI_RS08920 and DESGI_RS02965.
- H2O + Dianteisoheptadecanoylphosphatidylglycerophosphate -> Phosphate + H+ + Dianteisoheptadecanoylphosphatidylglycerol in the cytosol. anteisoheptadecanoyl-Phosphatidylglycerophosphate phosphohydrolase (EC 3.1.3.27), no gene assigned.
- 2 Dianteisoheptadecanoylphosphatidylglycerol <-> Glycerol + Anteisoheptadecanoylcardiolipin (B. subtilis) in the cytosol. anteisoheptadecanoyl-cardiolipin synthase, encoded by DESGI_RS03020.
- 2 Phosphatidylglycerol dioctadecanoyl <-> Glycerol + Stearoylcardiolipin (B. subtilis) in the cytosol. stearoyl-cardiolipin synthase, encoded by DESGI_RS03020.
- 2 Diisoheptadecanoylphosphatidylglycerol <-> Glycerol + Isoheptadecanoylcardiolipin (B. subtilis) in the cytosol. isoheptadecanoyl-cardiolipin synthase, encoded by DESGI_RS03020.
- 2 Phosphatidylglycerol ditetradecanoyl <-> Glycerol + Myristoylcardiolipin (B. subtilis) in the cytosol. myristoyl-cardiolipin synthase, encoded by DESGI_RS03020.
- 2 Diisohexadecanoylphosphatidylglycerol <-> Glycerol + Isohexadecanoylcardiolipin (B. subtilis) in the cytosol. isohexadecanoyl-cardiolipin synthase, encoded by DESGI_RS03020.
- 2 Diisopentadecanoylphosphatidylglycerol <-> Glycerol + Isopentadecanoylcardiolipin (B. subtilis) in the cytosol. isopentadecanoyl-cardiolipin synthase, encoded by DESGI_RS03020.
- 2 Phosphatidylglycerol dihexadecanoyl <-> Glycerol + Palmitoylcardiolipin (B. subtilis) in the cytosol. palmitoyl-cardiolipin synthase, encoded by DESGI_RS03020.
- 2 Diisotetradecanoylphosphatidylglycerol <-> Glycerol + Isotetradecanoylcardiolipin (B. subtilis) in the cytosol. isotetradecanoyl-cardiolipin synthase, encoded by DESGI_RS03020.
- 2 Dianteisopentadecanoylphosphatidylglycerol <-> Glycerol + Anteisopentadecanoylcardiolipin (B. subtilis) in the cytosol. anteisopentadecanoyl-cardiolipin synthase, encoded by DESGI_RS03020.
- Glycerol-3-phosphate + fa12coa -> CoA + 1-anteisoheptadecanoyl-sn-glycerol 3-phosphate in the cytosol. anteisoheptadecanoyl-glycerol-3-phosphate O-acyltransferase (EC 2.3.1.15), encoded by DESGI_RS13395 and DESGI_RS12085.
- CoA + 2 H+ + 12-methyl-tetra-decanoyl-ACP <-> fa4coa + ACP in the cytosol. 12-methyl-tetra-decanoyl-ACP:[acyl-carrier-protein] transferase (EC 2.3.1.0), encoded by DESGI_RS13380.
- Glycerol-3-phosphate + fa4coa -> CoA + 1-anteisopentadecanoyl-sn-glycerol 3-phosphate in the cytosol. anteisopentadecanoyl-glycerol-3-phosphate O-acyltransferase (EC 2.3.1.15), encoded by DESGI_RS13395 and DESGI_RS12085.
- fa4coa + 1-anteisopentadecanoyl-sn-glycerol 3-phosphate -> CoA + H+ + 1,2-dianteisopentadecanoyl-sn-glycerol 3-phosphate in the cytosol. anteisopentadecanoyl-1-acylglycerol-3-phosphate O-acyltransferase (EC 2.3.1.51), encoded by DESGI_RS12135.
- CTP + 1,2-dianteisopentadecanoyl-sn-glycerol 3-phosphate <-> PPi + H+ + CDP-1,2-dianteisopentadecanoylglycerol in the cytosol. anteisopentadecanoyl-phosphatidate cytidylyltransferase (EC 2.7.7.41), encoded by DESGI_RS08710.
- L-Serine + CDP-1,2-dianteisopentadecanoylglycerol -> CMP + 2 H+ + Dianteisopentadecanoylphosphatidylserine in the cytosol. anteisopentadecanoyl-CDPdiacylglycerol-serine O-phosphatidyltransferase (EC 2.7.8.8), encoded by DESGI_RS20500.
- 2 H+ + Dianteisopentadecanoylphosphatidylserine <-> CO2 + Dianteisopentadecanoylphosphatidylethanolamine in the cytosol. anteisopentadecanoyl-phosphatidylserine decarboxylase (EC 4.1.1.65), encoded by DESGI_RS20495.
- Glycerol-3-phosphate + CDP-1,2-dianteisopentadecanoylglycerol <-> CMP + Dianteisopentadecanoylphosphatidylglycerophosphate in the cytosol. anteisopentadecanoyl-CDPdiacylglycerol:sn-glycerol-3-phosphate 3-phosphatidyltransferase (EC 2.7.8.5), encoded by DESGI_RS08920 and DESGI_RS02965.
- ATP + 1,2-Dianteisopentadecanoyl-sn-glycerol <-> ADP + 1,2-dianteisopentadecanoyl-sn-glycerol 3-phosphate in the cytosol. anteisopentadecanoyl-Diacylglycerol kinase (EC 2.7.1.107), encoded by DESGI_RS06380.
- CoA + 2 H+ + 12-methyl-tridecanoyl-ACP <-> fa1coa + ACP in the cytosol. 12-methyl-tridecanoyl-ACP:[acyl-carrier-protein] transferase (EC 2.3.1.0), encoded by DESGI_RS13380.
- fa1coa + 1-isotetradecanoyl-sn-glycerol 3-phosphate -> CoA + H+ + 1,2-diisotetradecanoyl-sn-glycerol 3-phosphate in the cytosol. isotetradecanoyl-1-acylglycerol-3-phosphate O-acyltransferase (EC 2.3.1.51), encoded by DESGI_RS12135.
- CTP + 1,2-diisotetradecanoyl-sn-glycerol 3-phosphate <-> PPi + H+ + CDP-1,2-diisotetradecanoylglycerol in the cytosol. isotetradecanoyl-phosphatidate cytidylyltransferase (EC 2.7.7.41), encoded by DESGI_RS08710.
- L-Serine + CDP-1,2-diisotetradecanoylglycerol -> CMP + 2 H+ + Diisotetradecanoylphosphatidylserine in the cytosol. isotetradecanoyl-CDPdiacylglycerol-serine O-phosphatidyltransferase (EC 2.7.8.8), encoded by DESGI_RS20500.
- 2 H+ + Diisotetradecanoylphosphatidylserine <-> CO2 + Diisotetradecanoylphosphatidylethanolamine in the cytosol. isotetradecanoyl-phosphatidylserine decarboxylase (EC 4.1.1.65), encoded by DESGI_RS20495.
- Glycerol-3-phosphate + CDP-1,2-diisotetradecanoylglycerol <-> CMP + Diisotetradecanoylphosphatidylglycerophosphate in the cytosol. isotetradecanoyl-CDPdiacylglycerol:sn-glycerol-3-phosphate 3-phosphatidyltransferase (EC 2.7.8.5), encoded by DESGI_RS08920 and DESGI_RS02965.
- ATP + 1,2-Diisotetradecanoyl-sn-glycerol <-> ADP + 1,2-diisotetradecanoyl-sn-glycerol 3-phosphate in the cytosol. isotetradecanoyl-Diacylglycerol kinase (EC 2.7.1.107), encoded by DESGI_RS06380.
- Glycerol-3-phosphate + fa1coa -> CoA + 1-isotetradecanoyl-sn-glycerol 3-phosphate in the cytosol. isotetradecanoyl-glycerol-3-phosphate O-acyltransferase (EC 2.3.1.15), encoded by DESGI_RS12085 and DESGI_RS13395.
- CoA + 2 H+ + 15-methyl-hexa-decanoyl-ACP <-> fa11coa + ACP in the cytosol. 15-methyl-hexa-decanoyl-ACP:[acyl-carrier-protein] transferase (EC 2.3.1.0), encoded by DESGI_RS13380.
- Glycerol-3-phosphate + fa11coa -> CoA + 1-isoheptadecanoyl-sn-glycerol 3-phosphate in the cytosol. isoheptadecanoyl-glycerol-3-phosphate O-acyltransferase (EC 2.3.1.15), encoded by DESGI_RS12085 and DESGI_RS13395.
- fa11coa + 1-isoheptadecanoyl-sn-glycerol 3-phosphate -> CoA + H+ + 1,2-diisoheptadecanoyl-sn-glycerol 3-phosphate in the cytosol. isoheptadecanoyl-1-acylglycerol-3-phosphate O-acyltransferase (EC 2.3.1.51), encoded by DESGI_RS12135.
- ATP + 1,2-Diisoheptadecanoyl-sn-glycerol <-> ADP + 1,2-diisoheptadecanoyl-sn-glycerol 3-phosphate in the cytosol. isoheptadecanoyl-Diacylglycerol kinase (EC 2.7.1.107), encoded by DESGI_RS06380.
- CTP + 1,2-diisoheptadecanoyl-sn-glycerol 3-phosphate <-> PPi + H+ + CDP-1,2-diisoheptadecanoylglycerol in the cytosol. isoheptadecanoyl-phosphatidate cytidylyltransferase (EC 2.7.7.41), encoded by DESGI_RS08710.
- L-Serine + CDP-1,2-diisoheptadecanoylglycerol -> CMP + 2 H+ + Diisoheptadecanoylphosphatidylserine in the cytosol. isoheptadecanoyl-CDPdiacylglycerol-serine O-phosphatidyltransferase (EC 2.7.8.8), encoded by DESGI_RS20500.
- 2 H+ + Diisoheptadecanoylphosphatidylserine <-> CO2 + Diisoheptadecanoylphosphatidylethanolamine in the cytosol. isoheptadecanoyl-phosphatidylserine decarboxylase (EC 4.1.1.65), encoded by DESGI_RS20495.
- Glycerol-3-phosphate + CDP-1,2-diisoheptadecanoylglycerol <-> CMP + Diisoheptadecanoylphosphatidylglycerophosphate in the cytosol. isoheptadecanoyl-CDPdiacylglycerol:sn-glycerol-3-phosphate 3-phosphatidyltransferase (EC 2.7.8.5), encoded by DESGI_RS08920 and DESGI_RS02965.
- H2O + Diisoheptadecanoylphosphatidylglycerophosphate -> Phosphate + H+ + Diisoheptadecanoylphosphatidylglycerol in the cytosol. isoheptadecanoyl-Phosphatidylglycerophosphate phosphohydrolase (EC 3.1.3.27), no gene assigned.
- Isovaleryl-CoA + ACP <-> CoA + H+ + isovaleryl-ACP in the cytosol. 3-methylbutanoyl-CoA:[acyl-carrier-protein] transferase (EC 2.3.1.0), encoded by DESGI_RS13380.
- Malonyl-acyl-carrierprotein- + isovaleryl-ACP -> CO2 + ACP + 5-methyl-3-oxo-hexanoyl-ACP in the cytosol. 3-methylbutanoyl-ACP:malonyl-[acyl-carrier-protein] C-acyltransferase (decarboxylating) (EC 2.3.1.0), encoded by DESGI_RS13390 and DESGI_RS13365 and DESGI_RS16290.
- NADPH + H+ + 5-methyl-3-oxo-hexanoyl-ACP <-> NADP + 5-methyl-3-hydroxy-hexanoyl-ACP in the cytosol. 5-methyl-3-oxo-hexanoyl-ACP:NADP+ oxidoreductase (EC 1.1.1.0), encoded by DESGI_RS13375 and DESGI_RS04180 and DESGI_RS03045 and DESGI_RS03155 and DESGI_RS05425 and DESGI_RS03160 and DESGI_RS09340 and DESGI_RS03040.
- 5-methyl-3-hydroxy-hexanoyl-ACP -> H2O + 5-methyl-trans-hex-2-enoyl-ACP in the cytosol. 5-methyl-3-hydroxy-hexanoyl-ACP hydro-lyase (EC 4.2.1.0), no gene assigned.
- NADH + H+ + 5-methyl-trans-hex-2-enoyl-ACP -> NAD + 5-methyl-hexanoyl-ACP in the cytosol. 5-methyl-trans-hex-2-enoyl-ACP:NAD+ oxidoreductase (A-specific) (EC 1.3.1.0), no gene assigned.
- Malonyl-acyl-carrierprotein- + 5-methyl-hexanoyl-ACP -> CO2 + ACP + 7-methyl-3-oxo-octanoyl-ACP in the cytosol. 5-methyl-hexanoyl-ACP:malonyl-[acyl-carrier-protein] C-acyltransferase (decarboxylating) (EC 2.3.1.0), encoded by DESGI_RS13390 and DESGI_RS13365 and DESGI_RS16290.
- NADPH + H+ + 7-methyl-3-oxo-octanoyl-ACP <-> NADP + 7-methyl-3-hydroxy-octanoyl-ACP in the cytosol. 7-methyl-3-oxo-octanoyl-ACP:NADP+ oxidoreductase (EC 1.1.1.0), encoded by DESGI_RS13375 and DESGI_RS04180 and DESGI_RS03045 and DESGI_RS03155 and DESGI_RS05425 and DESGI_RS03160 and DESGI_RS09340 and DESGI_RS03040.
- 7-methyl-3-hydroxy-octanoyl-ACP -> H2O + 7-methyl-trans-oct-2-enoyl-ACP in the cytosol. 7-methyl-3-hydroxy-octanoyl-ACP hydro-lyase (EC 4.2.1.0), no gene assigned.
- NADH + H+ + 7-methyl-trans-oct-2-enoyl-ACP -> NAD + 7-methyl-octanoyl-ACP in the cytosol. 7-methyl-trans-oct-2-enoyl-ACP:NAD+ oxidoreductase (A-specific) (EC 1.3.1.0), no gene assigned.
- Malonyl-acyl-carrierprotein- + 7-methyl-octanoyl-ACP -> CO2 + ACP + 9-methyl-3-oxo-decanoyl-ACP in the cytosol. 7-methyl-octanoyl-ACP:malonyl-[acyl-carrier-protein] C-acyltransferase (decarboxylating) (EC 2.3.1.0), encoded by DESGI_RS13390 and DESGI_RS13365 and DESGI_RS16290.
- NADPH + H+ + 9-methyl-3-oxo-decanoyl-ACP <-> NADP + 9-methyl-3-hydroxy-decanoyl-ACP in the cytosol. 9-methyl-3-oxo-decanoyl-ACP:NADP+ oxidoreductase (EC 1.1.1.0), encoded by DESGI_RS13375 and DESGI_RS04180 and DESGI_RS03045 and DESGI_RS03155 and DESGI_RS05425 and DESGI_RS03160 and DESGI_RS09340 and DESGI_RS03040.
- 9-methyl-3-hydroxy-decanoyl-ACP -> H2O + 9-methyl-trans-dec-2-enoyl-ACP in the cytosol. 9-methyl-3-hydroxy-decanoyl-ACP hydro-lyase (EC 4.2.1.0), no gene assigned.
- NADH + H+ + 9-methyl-trans-dec-2-enoyl-ACP -> NAD + 9-methyl-decanoyl-ACP in the cytosol. 9-methyl-trans-dec-2-enoyl-ACP:NAD+ oxidoreductase (A-specific) (EC 1.3.1.0), no gene assigned.
- Malonyl-acyl-carrierprotein- + 9-methyl-decanoyl-ACP -> CO2 + ACP + 11-methyl-3-oxo-dodecanoyl-ACP in the cytosol. 9-methyl-decanoyl-ACP:malonyl-[acyl-carrier-protein] C-acyltransferase (decarboxylating) (EC 2.3.1.0), encoded by DESGI_RS13390 and DESGI_RS13365 and DESGI_RS16290.
- NADPH + H+ + 11-methyl-3-oxo-dodecanoyl-ACP <-> NADP + 11-methyl-3-hydroxy-dodecanoyl-ACP in the cytosol. 11-methyl-3-oxo-dodecanoyl-ACP:NADP+ oxidoreductase (EC 1.1.1.0), encoded by DESGI_RS13375 and DESGI_RS04180 and DESGI_RS03045 and DESGI_RS03155 and DESGI_RS05425 and DESGI_RS03160 and DESGI_RS09340 and DESGI_RS03040.
- 11-methyl-3-hydroxy-dodecanoyl-ACP -> H2O + 11-methyl-trans-dodec-2-enoyl-ACP in the cytosol. 11-methyl-3-hydroxy-dodecanoyl-ACP hydro-lyase (EC 4.2.1.0), no gene assigned.
- NADH + H+ + 11-methyl-trans-dodec-2-enoyl-ACP -> NAD + 11-methyl-dodecanoyl-ACP in the cytosol. 11-methyl-trans-dodec-2-enoyl-ACP:NAD+ oxidoreductase (A-specific) (EC 1.3.1.0), no gene assigned.
- Malonyl-acyl-carrierprotein- + 11-methyl-dodecanoyl-ACP -> CO2 + ACP + 13-methyl-3-oxo-tetra-decanoyl-ACP in the cytosol. 11-methyl-dodecanoyl-ACP:malonyl-[acyl-carrier-protein] C-acyltransferase (decarboxylating) (EC 2.3.1.0), encoded by DESGI_RS13390 and DESGI_RS13365 and DESGI_RS16290.
- NADPH + H+ + 13-methyl-3-oxo-tetra-decanoyl-ACP <-> NADP + 13-methyl-3-hydroxy-tetra-decanoyl-ACP in the cytosol. 13-methyl-3-oxo-tetra-decanoyl-ACP:NADP+ oxidoreductase (EC 1.1.1.0), encoded by DESGI_RS13375 and DESGI_RS04180 and DESGI_RS03045 and DESGI_RS03155 and DESGI_RS05425 and DESGI_RS03160 and DESGI_RS09340 and DESGI_RS03040.
- 13-methyl-3-hydroxy-tetra-decanoyl-ACP -> H2O + 13-methyl-trans-tetra-dec-2-enoyl-ACP in the cytosol. 13-methyl-3-hydroxy-tetra-decanoyl-ACP hydro-lyase (EC 4.2.1.0), no gene assigned.
- NADH + H+ + 13-methyl-trans-tetra-dec-2-enoyl-ACP -> NAD + 13-methyl-tetra-decanoyl-ACP in the cytosol. 13-methyl-trans-tetra-dec-2-enoyl-ACP:NAD+ oxidoreductase (A-specific) (EC 1.3.1.0), no gene assigned.
- Malonyl-acyl-carrierprotein- + 13-methyl-tetra-decanoyl-ACP -> CO2 + ACP + 15-methyl-3-oxo-hexa-decanoyl-ACP in the cytosol. 13-methyl-tetra-decanoyl-ACP:malonyl-[acyl-carrier-protein] C-acyltransferase (decarboxylating) (EC 2.3.1.0), encoded by DESGI_RS13390 and DESGI_RS13365 and DESGI_RS16290.
- NADPH + H+ + 15-methyl-3-oxo-hexa-decanoyl-ACP <-> NADP + 15-methyl-3-hydroxy-hexa-decanoyl-ACP in the cytosol. 15-methyl-3-oxo-hexa-decanoyl-ACP:NADP+ oxidoreductase (EC 1.1.1.0), encoded by DESGI_RS13375 and DESGI_RS05425 and DESGI_RS04180 and DESGI_RS03045 and DESGI_RS03155 and DESGI_RS03160 and DESGI_RS09340 and DESGI_RS03040.
- 15-methyl-3-hydroxy-hexa-decanoyl-ACP -> H2O + 15-methyl-trans-hexa-dec-2-enoyl-ACP in the cytosol. 15-methyl-3-hydroxy-hexa-decanoyl-ACP hydro-lyase (EC 4.2.1.0), no gene assigned.
- NADH + H+ + 15-methyl-trans-hexa-dec-2-enoyl-ACP -> NAD + 15-methyl-hexa-decanoyl-ACP in the cytosol. 15-methyl-trans-hexa-dec-2-enoyl-ACP:NAD+ oxidoreductase (A-specific) (EC 1.3.1.0), no gene assigned.
- NADPH + H+ + 4-methyl-3-oxo-pentanoyl-ACP <-> NADP + 4-methyl-3-hydroxy-pentanoyl-ACP in the cytosol. 4-methyl-3-oxo-pentanoyl-ACP:NADP+ oxidoreductase (EC 1.1.1.0), encoded by DESGI_RS13375 and DESGI_RS05425 and DESGI_RS04180 and DESGI_RS03045 and DESGI_RS03155 and DESGI_RS03160 and DESGI_RS09340 and DESGI_RS03040.
- NADPH + H+ + 4-methyl-3-oxo-hexanoyl-ACP <-> NADP + 4-methyl-3-hydroxy-hexanoyl-ACP in the cytosol. 4-methyl-3-oxo-hexanoyl-ACP:NADP+ oxidoreductase (EC 1.1.1.0), encoded by DESGI_RS13375 and DESGI_RS05425 and DESGI_RS04180 and DESGI_RS03045 and DESGI_RS03155 and DESGI_RS03160 and DESGI_RS09340 and DESGI_RS03040.
- 4-methyl-3-hydroxy-hexanoyl-ACP -> H2O + 4-methyl-trans-hex-2-enoyl-ACP in the cytosol. 4-methyl-3-hydroxy-hexanoyl-ACP hydro-lyase (EC 4.2.1.0), no gene assigned.
- NADH + H+ + 4-methyl-trans-hex-2-enoyl-ACP -> NAD + 4-methyl-hexanoyl-ACP in the cytosol. 4-methyl-trans-hex-2-enoyl-ACP:NAD+ oxidoreductase (A-specific) (EC 1.3.1.0), no gene assigned.
- Malonyl-acyl-carrierprotein- + 4-methyl-hexanoyl-ACP -> CO2 + ACP + 6-methyl-3-oxo-octanoyl-ACP in the cytosol. 4-methyl-hexanoyl-ACP:malonyl-[acyl-carrier-protein] C-acyltransferase (decarboxylating) (EC 2.3.1.0), encoded by DESGI_RS13390 and DESGI_RS13365 and DESGI_RS16290.
- NADPH + H+ + 6-methyl-3-oxo-octanoyl-ACP <-> NADP + 6-methyl-3-hydroxy-octanoyl-ACP in the cytosol. 6-methyl-3-oxo-octanoyl-ACP:NADP+ oxidoreductase (EC 1.1.1.0), encoded by DESGI_RS13375 and DESGI_RS04180 and DESGI_RS03045 and DESGI_RS03155 and DESGI_RS05425 and DESGI_RS03160 and DESGI_RS09340 and DESGI_RS03040.
- 6-methyl-3-hydroxy-octanoyl-ACP -> H2O + 6-methyl-trans-oct-2-enoyl-ACP in the cytosol. 6-methyl-3-hydroxy-octanoyl-ACP hydro-lyase (EC 4.2.1.0), no gene assigned.
- NADH + H+ + 6-methyl-trans-oct-2-enoyl-ACP -> NAD + 6-methyl-octanoyl-ACP in the cytosol. 6-methyl-trans-oct-2-enoyl-ACP:NAD+ oxidoreductase (A-specific) (EC 1.3.1.0), no gene assigned.
- Malonyl-acyl-carrierprotein- + 6-methyl-octanoyl-ACP -> CO2 + ACP + 8-methyl-3-oxo-decanoyl-ACP in the cytosol. 6-methyl-octanoyl-ACP:malonyl-[acyl-carrier-protein] C-acyltransferase (decarboxylating) (EC 2.3.1.0), encoded by DESGI_RS13390 and DESGI_RS13365 and DESGI_RS16290.
- NADPH + H+ + 8-methyl-3-oxo-decanoyl-ACP <-> NADP + 8-methyl-3-hydroxy-decanoyl-ACP in the cytosol. 8-methyl-3-oxo-decanoyl-ACP:NADP+ oxidoreductase (EC 1.1.1.0), encoded by DESGI_RS13375 and DESGI_RS04180 and DESGI_RS03045 and DESGI_RS03155 and DESGI_RS05425 and DESGI_RS03160 and DESGI_RS09340 and DESGI_RS03040.
- 8-methyl-3-hydroxy-decanoyl-ACP -> H2O + 8-methyl-trans-dec-2-enoyl-ACP in the cytosol. 8-methyl-3-hydroxy-decanoyl-ACP hydro-lyase (EC 4.2.1.0), no gene assigned.
- NADH + H+ + 8-methyl-trans-dec-2-enoyl-ACP -> NAD + 8-methyl-decanoyl-ACP in the cytosol. 8-methyl-trans-dec-2-enoyl-ACP:NAD+ oxidoreductase (A-specific) (EC 1.3.1.0), no gene assigned.
- Malonyl-acyl-carrierprotein- + 8-methyl-decanoyl-ACP -> CO2 + ACP + 10-methyl-3-oxo-dodecanoyl-ACP in the cytosol. 8-methyl-decanoyl-ACP:malonyl-[acyl-carrier-protein] C-acyltransferase (decarboxylating) (EC 2.3.1.0), encoded by DESGI_RS13390 and DESGI_RS13365 and DESGI_RS16290.
- NADPH + H+ + 10-methyl-3-oxo-dodecanoyl-ACP <-> NADP + 10-methyl-3-hydroxy-dodecanoyl-ACP in the cytosol. 10-methyl-3-oxo-dodecanoyl-ACP:NADP+ oxidoreductase (EC 1.1.1.0), encoded by DESGI_RS13375 and DESGI_RS04180 and DESGI_RS03045 and DESGI_RS03155 and DESGI_RS05425 and DESGI_RS03160 and DESGI_RS09340 and DESGI_RS03040.